One subsystem of Path2Models BMID000000142188, a genome-scale metabolic model of Calothrix sp. PCC 7507: 4 reactions and 8 genes.
The model assigns no subsystems; reactions are grouped by the KEGG pathway of their KEGG reaction, so a group may be only a fragment of its pathway. Arrows are two-way because the pipeline did not curate directions.

1. ATP:alpha-D-glucose 6-phosphotransferase, EC 2.7.1.1, 2.7.1.2
   H(+) + alpha-D-glucose 6-phosphate(2-) + ADP ⇌ ATP + alpha-D-glucose  (intracellular)
   Genes: Cal7507_0693 or Cal7507_2012 or Cal7507_5327 or Cal7507_3945

2. alpha-D-Glucose 6-phosphate phosphohydrolase, EC 3.1.3.9
   H2O + alpha-D-glucose 6-phosphate(2-) ⇌ phosphate + alpha-D-glucose  (intracellular)
   Genes: Cal7507_0693 or Cal7507_2012 or Cal7507_3945 or Cal7507_5327

3. UTP:alpha-D-glucose-1-phosphate uridylyltransferase, EC 2.7.7.9
   H(+) + diphosphate(3-) + UDP-D-glucose(2-) ⇌ H(+) + UTP (3-) + alpha-D-glucose 1-phosphate(2-)  (intracellular)
   Genes: Cal7507_5838

4. UDP-glucose 4-epimerase, EC 5.1.3.2
   UDP-D-glucose(2-) ⇌ UDP-alpha-D-galactose  (intracellular)
   Genes: Cal7507_2078 or Cal7507_4962 or Cal7507_5285

Subsystem: Galactose metabolism